SRR9274978.asm1 (Gibbons-Lab/2021_microbiome_course_data): Pyrimidine metabolism
Organism: an organism or community that the file does not name
5 reactions and 4 genes.
The model file names no subsystems; reactions are grouped by the subsystem or pathway that their identifiers have in BiGG, VMH, KEGG or MetaCyc, so a group may be only a fragment of its pathway.

1. DCMP deaminase, EC 3.5.4.12
   DCMP + H2O + H+ -> DUMP + Ammonium  (cytosol)
   Genes: k141_108_64

2. DCTP deaminase, EC 3.5.4.13
   CTP + H2O + H+ -> Ammonium + UTP  (cytosol)
   Genes: k141_110_12

3. RNTR4_2
   Reduced FMN + UTP -> DUTP + FMN C17H19N4O9P + H2O  (cytosol)
   Genes: k141_100_360

4. Pyruvate kinase(5), EC 2.7.1.40
   H+ + IDP + Phosphoenolpyruvate -> ITP + Pyruvate  (cytosol)
   Genes: k141_108_348

5. RNTR3_2
   CTP + Reduced FMN -> DCTP + FMN C17H19N4O9P + H2O  (cytosol)
   Genes: k141_100_360

Genes: k141_108_64, k141_110_12, k141_108_348, k141_100_360